One subsystem of 435590.9.PATRIC.KEGGprot.bhi (csbl/cdifficile_diet_interactions), a genome-scale metabolic model of an organism or community that the file does not name: 15 reactions and 10 genes.
The model file names no subsystems; reactions are grouped by the subsystem or pathway that their identifiers have in BiGG, VMH, KEGG or MetaCyc, so a group may be only a fragment of its pathway.
Gene identifiers with a prefix, such as lpil:LIP_0154, appear to be sequence matches in KEGG and can belong to other species.

reaction | equation | compartment | EC | gene rule | PMID
5-Formyltetrahydrofolate Cyclo-Ligase | 5-Formyltetrahydrofolate + ATP -> Phosphate + 5-10-Methenyltetrahydrofolate + ADP | cytosol | 6.3.3.2 | lpil:LIP_0154 or bvu:BVU_2623 | -
5-Formiminotetrahydrofolate ammonia-lyase (cyclizing) | 2 H+ + 5-Formiminotetrahydrofolate <-> NH3 + 5-10-Methenyltetrahydrofolate | cytosol | 4.3.1.4 | acf:AciM339_1462 | -
Methenyltetrahydrofolate Cyclohydrolase | H+ + 10-Formyltetrahydrofolate <-> H2O + 5-10-Methenyltetrahydrofolate | cytosol | 3.5.4.9 | bvu:BVU_2215 | -
Methylenetetrahydrofolate Dehydrogenase (Nadp+) | NADPH + 5-10-Methenyltetrahydrofolate <-> NADP + 5-10-Methylenetetrahydrofolate | cytosol | 1.5.1.5 | bvu:BVU_2215 | -
5-Methyltetrahydrofolate:Nad+ Oxidoreductase | NADH + H+ + 5-10-Methylenetetrahydrofolate <-> NAD + 5-Methyltetrahydrofolate | cytosol | 1.5.1.20 | bvu:BVU_3096 or bvu:BVU_1830 | -
5,10-methylenetetrahydrofolate reductase (FADH)-(NADP) | NADPH + H+ + 5-10-Methylenetetrahydrofolate <-> NADP + 5-Methyltetrahydrofolate | cytosol | 1.5.1.20 | bvu:BVU_3096 or bvu:BVU_1830 | -
5-Formyltetrahydrofolate:L-glutamate N-formiminotransferase | L-Glutamate + 5-Formyltetrahydrofolate -> N-Formyl-L-glutamate + H+ + Tetrahydrofolate | cytosol | 2.1.2.5 | bvu:BVU_0334 or acf:AciM339_1462 | -
5,6,7,8-Tetrahydrofolate:Nadp+ Oxidoreductase | Folate + 2 NADPH + 2 H+ <-> 2 NADP + Tetrahydrofolate | cytosol | 1.5.1.3 | bvu:BVU_1949 | -
5,6,7,8-tetrahydrofolate:NADP+ oxidoreductase | NADP + Tetrahydrofolate <-> NADPH + H+ + Dihydrofolate | cytosol | 1.5.1.3 | bvu:BVU_1949 | -
Dihydrofolate:NAD+ oxidoreductase | Dihydrofolate + NAD <-> NADH + H+ + Folate | cytosol | 1.5.1.3 | bvu:BVU_1949 | -
5,6,7,8-Tetrahydrofolate:NAD+ oxidoreductase | 2 NAD + Tetrahydrofolate <-> 2 NADH + 2 H+ + Folate | cytosol | 1.5.1.3 | bvu:BVU_1949 | -
Dihydrofolate:NADP+ oxidoreductase | NADP + Dihydrofolate <-> NADPH + H+ + Folate | cytosol | 1.5.1.3 | bvu:BVU_1949 | -
5,6,7,8-Tetrahydrofolate:NAD+ oxidoreductase | NADH + H+ + Dihydrofolate <-> NAD + Tetrahydrofolate | cytosol | 1.5.1.3 | bvu:BVU_1949 | -
Formate--Tetrahydrofolate Ligase | ATP + Formate + Tetrahydrofolate <-> ADP + Phosphate + 10-Formyltetrahydrofolate | cytosol | 6.3.4.3 | bvu:BVU_3016 | -
RXN-6321 | H+ + 5-Formyltetrahydrofolate -> H2O + 5-10-Methenyltetrahydrofolate | cytosol | 2.1.2.10 | bvu:BVU_3828 | -

Subsystem: One carbon pool by folate